Path2Models BMID000000140405: genome-scale metabolic model of Rickettsia bellii (strain RML369-C)
Generated automatically from KEGG and MetaCyc with the SuBliMinaL Toolbox for the Path2Models project (PMID 24180668). The file also holds 1048 placeholder transport steps without genes, one for each metabolite, which are not listed.

The model has 887 reactions, 2036 metabolites and 581 genes. Metabolites by compartment: intracellular 1002, extracellular 1001, biomass 33.
The model assigns no subsystems; reactions are grouped by the KEGG pathway of their KEGG reaction, so a group may be only a fragment of its pathway. Arrows are two-way because the pipeline did not curate directions.

Subsystems (reactions, genes):
- Reactions with no subsystem: 420, 250
- Fatty acid biosynthesis: 43, 7
- Purine metabolism: 41, 46
- Pyrimidine metabolism: 40, 42
- Aminoacyl-tRNA biosynthesis: 25, 49
- Citrate cycle (TCA cycle): 23, 24
- Pyruvate metabolism: 23, 29
- One carbon pool by folate: 22, 10
- Folate biosynthesis: 22, 15
- Carbon fixation pathways in prokaryotes: 21, 34
- Ubiquinone and other terpenoid-quinone biosynthesis: 21, 12
- Glycolysis / Gluconeogenesis: 18, 10
- Glyoxylate and dicarboxylate metabolism: 17, 18
- Butanoate metabolism: 15, 20
- Lysine biosynthesis: 15, 18
- Carbon fixation in photosynthetic organisms: 14, 10
- Glycine, serine and threonine metabolism: 14, 14
- Porphyrin and chlorophyll metabolism: 14, 20
- Valine, leucine and isoleucine degradation: 13, 13
- Methane metabolism: 13, 16
- Amino sugar and nucleotide sugar metabolism: 13, 17
- Peptidoglycan biosynthesis: 13, 18
- Alanine, aspartate and glutamate metabolism: 12, 10
- Glycerophospholipid metabolism: 12, 16
- Lipopolysaccharide biosynthesis: 12, 16
- Cysteine and methionine metabolism: 10, 10
- Valine, leucine and isoleucine biosynthesis: 10, 5
- Biotin metabolism: 10, 5
- Fructose and mannose metabolism: 9, 7
- Arginine and proline metabolism: 8, 10
- Phenylalanine, tyrosine and tryptophan biosynthesis: 8, 3
- Biosynthesis of unsaturated fatty acids: 7, 6
- Pantothenate and CoA biosynthesis: 7, 6
- Propanoate metabolism: 6, 8
- Benzoate degradation: 6, 3
- Tyrosine metabolism: 6, 4
- D-Glutamine and D-glutamate metabolism: 6, 10
- Nitrogen metabolism: 6, 7
- Cyanoamino acid metabolism: 6, 4
- Phenylalanine metabolism: 6, 3
- Streptomycin biosynthesis: 6, 4
- Pentose phosphate pathway: 5, 4
- Terpenoid backbone biosynthesis: 5, 17
- Starch and sucrose metabolism: 5, 3
- Polycyclic aromatic hydrocarbon degradation: 4, 3
- Glutathione metabolism: 4, 3
- Inositol phosphate metabolism: 4, 1
- Polyketide sugar unit biosynthesis: 4, 2
- Lipoic acid metabolism: 4, 2
- Fatty acid degradation: 3, 3
- Synthesis and degradation of ketone bodies: 3, 3
- Lysine degradation: 3, 3
- Taurine and hypotaurine metabolism: 3, 10
- Glucosinolate biosynthesis: 3, 2
- Selenocompound metabolism: 3, 3
- Tryptophan metabolism: 2, 2
- Isoquinoline alkaloid biosynthesis: 2, 1
- Tropane, piperidine and pyridine alkaloid biosynthesis: 2, 2
- D-Alanine metabolism: 2, 4
- Glycerolipid metabolism: 2, 2
- Nicotinate and nicotinamide metabolism: 2, 10
- Sulfur metabolism: 2, 1
- Phenylpropanoid biosynthesis: 2, 1
- Galactose metabolism: 2, 1
- Fatty acid elongation: 1, 1
- Novobiocin biosynthesis: 1, 1
- Pentose and glucuronate interconversions: 1, 2
- Ascorbate and aldarate metabolism: 1, 2
- Zeatin biosynthesis: 1, 1
- Penicillin and cephalosporin biosynthesis: 1, 1
- Toluene degradation: 1, 1
- Biosynthesis of vancomycin group antibiotics: 1, 0
- Thiamine metabolism: 1, 0
- Retinol metabolism: 1, 1
- Dioxin degradation: 1, 0
- Xylene degradation: 1, 0

Biomass reaction BIOMASS_REACTION: glycine + L-tyrosine zwitterion + L-aspartate(1-) + L-lysinium(1+) + L-threonine zwitterion + L-isoleucine zwitterion + L-leucine zwitterion + L-valine zwitterion + L-argininium(1+) + L-asparagine zwitterion + glutamate(1-) + L-glutamine zwitterion + L-proline + L-histidine zwitterion + L-alanine zwitterion + L-serine + L-cysteine zwitterion + L-methionine zwitterion + L-phenylalanine + L-tryptophan zwitterion + AMP + GMP(3-) + CMP + UMP(2-) + dAMP + dGMP(2-) + dCMP(2-) + dTMP + glycogen + ATP => ADP + phosphate + biomass